KBase model GCF_000026345.1: Valine, leucine and isoleucine biosynthesis
Organism: Escherichia coli IAI39
9 reactions and 7 genes.
The model file names no subsystems; reactions are grouped by the subsystem or pathway that their identifiers have in BiGG, VMH, KEGG or MetaCyc, so a group may be only a fragment of its pathway.

1. (S)-2-Aceto-2-hydroxybutanoate:NADP+ oxidoreductase (isomerizing) (rxn03436_c0), EC 1.1.1.86, 5.4.99.3
   2-Aceto-2-hydroxybutanoate <-> (R)-3-Hydroxy-3-methyl-2-oxopentanoate  (cytosol)
   Genes: ECIAI39_3012
   KEGG R05069

2. (R)-2,3-Dihydroxy-3-methylpentanoate:NADP+ oxidoreductase (isomerizing) (rxn03435_c0), EC 1.1.1.86
   NADP + 2,3-Dihydroxy-3-methylvalerate <-> NADPH + H+ + (R)-3-Hydroxy-3-methyl-2-oxopentanoate  (cytosol)
   Genes: ECIAI39_3012
   KEGG R05068

3. L-Valine:pyruvate aminotransferase (rxn00904_c0), EC 2.6.1.66
   Pyruvate + L-Valine <-> L-Alanine + 3-Methyl-2-oxobutanoate  (cytosol)
   Genes: ECIAI39_4084
   KEGG R01215

4. acetyl-CoA:3-methyl-2-oxobutanoate C-acetyltransferase (thioester-hydrolysing, carboxymethyl-forming) (rxn00902_c0), EC 2.3.3.13, 4.1.3.12
   H2O + Acetyl-CoA + 3-Methyl-2-oxobutanoate -> CoA + H+ + 2-Isopropylmalate  (cytosol)
   Genes: ECIAI39_0079
   KEGG R01213

5. 2-Isopropylmalate hydro-lyase (rxn02789_c0), EC 4.2.1.33
   2-Isopropylmalate <-> H2O + 2-Isopropylmaleate  (cytosol)
   Genes: ECIAI39_0076 or ECIAI39_0077 or (ECIAI39_0076 and ECIAI39_0077)
   KEGG R03968

6. 3-Isopropylmalate hydro-lyase (rxn02811_c0), EC 4.2.1.33
   3-Isopropylmalate <-> H2O + 2-Isopropylmaleate  (cytosol)
   Genes: ECIAI39_0076 or ECIAI39_0077 or (ECIAI39_0076 and ECIAI39_0077)
   KEGG R04001

7. 3-Isopropylmalate:NAD+ oxidoreductase (rxn03062_c0), EC 1.1.1.85
   NAD + 3-Isopropylmalate <-> NADH + H+ + 2-isopropyl-3-oxosuccinate  (cytosol)
   Genes: ECIAI39_0078
   KEGG R04426

8. (R)-2,3-Dihydroxy-3-methylpentanoate hydro-lyase (rxn03437_c0), EC 4.2.1.9
   2,3-Dihydroxy-3-methylvalerate -> H2O + 3MOP  (cytosol)
   Genes: ECIAI39_3015
   KEGG R05070

9. (R)-2,3-Dihydroxy-3-methylbutanoate:NADP+ oxidoreductase (isomerizing) (rxn03068_c0), EC 1.1.1.86
   NADP + 2,3-Dihydroxy-isovalerate <-> NADPH + H+ + 2-Oxo-3-hydroxyisovalerate  (cytosol)
   Genes: ECIAI39_3012
   KEGG R04440